One subsystem of Path2Models BMID000000141138, a genome-scale metabolic model of Haloquadratum walsbyi (strain DSM 16790 / HBSQ001): 39 reactions and 44 genes.
The model assigns no subsystems; reactions are grouped by the KEGG pathway of their KEGG reaction, so a group may be only a fragment of its pathway. Arrows are two-way because the pipeline did not curate directions.

1. protoheme IX farnesyltransferase, EC 2.5.1.-
   H2O + heme b + Farnesyl diphosphate <-> diphosphate(3-) + ferroheme o  (intracellular)
   Genes: cyoE [HQ1577A] or MetaCyc_GJSR_614_MONOMER

2. L-glutamate:tRNA(Glu) ligase (AMP-forming), EC 6.1.1.17, 6.1.1.24
   ATP + L-glutamate + tRNA(Glu) <-> diphosphate(3-) + AMP + L-glutamyl-tRNA(Glu)  (intracellular)
   Genes: HQ_RS09645 [HQ2888A] or MetaCyc_GJSR_1995_MONOMER

3. L-glutamate-semialdehyde: NADP+ oxidoreductase(L-glutamyl-tRNA(Glu)-forming), EC 1.2.1.70
   H(+) + NADPH + L-glutamyl-tRNA(Glu) <-> (S)-4-amino-5-oxopentanoic acid zwitterion + NADP(+) + tRNA(Glu)  (intracellular)
   Genes: hemA [HQ3336A] or MetaCyc_GJSR_2460_MONOMER

4. (S)-4-Amino-5-oxopentanoate 4,5-aminomutase, EC 5.4.3.8
   5-aminolevulinate <-> (S)-4-amino-5-oxopentanoic acid zwitterion  (intracellular)
   Genes: HQ_RS12490 [HQ3447A] or MetaCyc_GJSR_2584_MONOMER

5. R05222, EC 2.7.7.62
   H(+) + GTP + adenosylcobinamide phosphate(1-) <-> diphosphate(3-) + adenosylcobinamide-GDP  (intracellular)
   Genes: MetaCyc_GJSR_434_MONOMER

6. R05223, EC 2.7.8.26
   H(+) + GMP(3-) + adenosylcobalamin <-> adenosylcobinamide-GDP + alpha-ribazole  (intracellular)
   Genes: cobS [HQ1410A] or MetaCyc_GJSR_435_MONOMER

7. R04594, EC 3.1.3.73
   alpha-ribazole + phosphate <-> alpha-ribazole 5'-phosphate(2-) + H2O  (intracellular)

8. Nicotinate-nucleotide:dimethylbenzimidazole phospho-D-ribosyltransferase, EC 2.4.2.21
   H(+) + alpha-ribazole 5'-phosphate(2-) + nicotinate <-> 5,6-dimethylbenzimidazole + nicotinate beta-D-ribonucleotide  (intracellular)

9. Magnesium-protoporphyrin IX chelatase, EC 6.6.1.1
   H2O + ATP + Mg(2+) + Protoporphyrin <-> 3 H(+) + ADP + phosphate + Mg-protoporphyrin  (intracellular)
   Genes: HQ_RS06660 [HQ2295A] or MetaCyc_GJSR_1383_MONOMER

10. porphobilinogen:(4-[2-carboxyethyl]-3-[carboxymethyl]pyrrol-2-yl)methyltransferase (hydrolysing), EC 2.5.1.61, 4.2.1.24, 4.3.1.8
   H2O + 4 porphobilinogen(1-) <-> 4 NH4(+) + preuroporphyrinogen(8-)  (intracellular)
   Genes: hemC [HQ3450A]

11. Hydroxymethylbilane hydro-lyase(cyclizing), EC 4.2.1.75
   H2O + uroporphyrinogen III(8-) <-> preuroporphyrinogen(8-)  (intracellular)
   Genes: HQ_RS12515 [HQ3452A]

12. 5-aminolevulinate hydro-lyase (adding 5-aminolevulinate and cyclizing; porphobilinogen-forming), EC 4.2.1.24
   H(+) + 2 H2O + porphobilinogen(1-) <-> 2 5-aminolevulinate  (intracellular)
   Genes: hemB [HQ3443A] or MetaCyc_GJSR_2580_MONOMER

13. S-Adenosyl-L-methionine:uroporphyrin-III C-methyltransferase, EC 4.99.1.4
   H(+) + 2 H(+) + siroheme <-> Fe(2+) + sirohydrochlorin  (intracellular)
   Genes: HQ_RS11955 [HQ3335A]

14. S-Adenosyl-L-methionine:uroporphyrin-III C-methyltransferase, EC 1.3.1.76, 2.1.1.107
   H(+) + NADH(2-) + sirohydrochlorin <-> NAD(+) + dihydrosirohydrochlorin  (intracellular)
   Genes: HQ_RS11955 [HQ3335A]

15. S-adenosyl-L-methionine:uroporphyrin-III C-methyltransferase, EC 2.1.1.107
   H(+) + 2 S-adenosyl-L-homocysteine + dihydrosirohydrochlorin <-> 2 S-adenosyl-L-methionine + uroporphyrinogen III(8-)  (intracellular)
   Genes: cobA [HQ3451A]

16. S-adenosyl-L-methionine:cobalt-factor-II C20-methyltransferase, EC 2.1.1.151
   H(+) + S-adenosyl-L-homocysteine + cobalt-factor III <-> S-adenosyl-L-methionine + cobalt-sirohydrochlorin  (intracellular)
   Genes: HQ_RS04265 [HQ1833A]

17. R05809, EC 2.1.1.131
   S-adenosyl-L-homocysteine + cobalt-precorrin 4 <-> S-adenosyl-L-methionine + cobalt-precorrin 3  (intracellular)
   Genes: cobJ [HQ3033A] or HQ_RS10395 [HQ3034A]

18. cobalt-precorrin-4 methyltransferase, EC 2.1.1.133
   H(+) + S-adenosyl-L-homocysteine + cobalt-precorrin 5 <-> S-adenosyl-L-methionine + cobalt-precorrin 4  (intracellular)
   Genes: HQ_RS04260 [HQ1832A]

19. R07774, EC 2.1.1.-
   CO(2) + S-adenosyl-L-homocysteine + cobalt-precorrin-7 <-> S-adenosyl-L-methionine + cobalt-dihydro-precorrin 6  (intracellular)
   Genes: HQ_RS06675 [HQ2298A]

20. S-adenosyl-L-methionine:precorrin-7 C15-methyltransferase (C-12-decarboxylating), EC 2.1.1.196
   H(+) + S-adenosyl-L-homocysteine + cobalt-precorrin-8X <-> S-adenosyl-L-methionine + cobalt-precorrin-7  (intracellular)
   Genes: cbiT [HQ1834A]

21. S-adenosyl-L-methionine:precorrin-4 C20-methyltransferase, EC 2.1.1.130
   H(+) + precorrin-3A(7-) + S-adenosyl-L-homocysteine <-> S-adenosyl-L-methionine + dihydrosirohydrochlorin  (intracellular)
   Genes: HQ_RS04265 [HQ1833A]

22. S-adenosyl-L-methionine:precorrin-3B C17-methyltransferase, EC 2.1.1.131
   2 H(+) + precorrin-4(8-) + S-adenosyl-L-homocysteine <-> precorrin-3B(7-) + S-adenosyl-L-methionine  (intracellular)
   Genes: cobJ [HQ3033A] or HQ_RS10395 [HQ3034A]

23. S-adenosyl-L-methionine:precorrin-4 C11 methyltransferase, EC 2.1.1.133
   H(+) + precorrin-5(8-) + S-adenosyl-L-homocysteine <-> precorrin-4(8-) + S-adenosyl-L-methionine  (intracellular)
   Genes: HQ_RS04260 [HQ1832A] or MetaCyc_GJSR_896_MONOMER

24. S-Adenosyl-L-methionine:1-precorrin-6Y C5,15-methyltransferase (C-12-decarboxylating), EC 2.1.1.132
   2 H(+) + CO(2) + precorrin-8X(7-) + 2 S-adenosyl-L-homocysteine <-> 2 S-adenosyl-L-methionine + precorrin-6B  (intracellular)
   Genes: MetaCyc_GJSR_1386_MONOMER

25. sirohydrochlorin cobalt-lyase, EC 4.99.1.3
   H(+) + cobalt-sirohydrochlorin <-> Co(2+) + sirohydrochlorin  (intracellular)
   Genes: HQ_RS03380 [HQ1656A]

26. hydrogenobyrinic-acid-a,c-diamide:cobalt cobalt-ligase (ADP-forming), EC 6.6.1.2
   H2O + ATP + Co(2+) + hydrogenobyrinate a,c-diamide <-> 3 H(+) + ADP + phosphate + cob(II)yrinic acid a,c diamide(4-)  (intracellular)
   Genes: cobN [HQ2296A] or MetaCyc_GJSR_1384_MONOMER

27. cobyrinate:L-glutamine amido-ligase (ADP-forming), EC 6.3.5.11
   2 H(+) + 2 ADP + 2 L-glutamate + 2 phosphate + cob(II)yrinic acid a,c diamide(4-) <-> cob(II)yrinate(6-) + 2 H2O + 2 ATP + 2 L-glutamine zwitterion  (intracellular)
   Genes: HQ_RS04245 [HQ1829A]

28. R05814, EC 5.4.1.2
   cob(II)yrinate(6-) <-> cobalt-precorrin-8X  (intracellular)
   Genes: HQ_RS06670 [HQ2297A]

29. R05224, EC 6.3.5.9
   2 H2O + 2 ATP + 2 L-glutamine zwitterion + hydrogenobyrinate <-> 2 H(+) + 2 ADP + 2 L-glutamate + 2 phosphate + hydrogenobyrinate a,c-diamide  (intracellular)
   Genes: HQ_RS04245 [HQ1829A] or MetaCyc_GJSR_893_MONOMER

30. R05225, EC 6.3.5.10
   4 H(+) + 4 ADP + adenosylcobyrate + 4 L-glutamate + 4 phosphate <-> adenosylcob(III)yrinate a,c-diamide + 4 H2O + 4 ATP + 4 L-glutamine zwitterion  (intracellular)
   Genes: HQ_RS02075 [HQ1404A] or MetaCyc_GJSR_429_MONOMER

31. ATP:cob(I)yrinic acid-a,c-diamide Cobeta-adenosyltransferase, EC 2.5.1.17
   H(+) + ATP + Cob(I)yrinate a,c diamide <-> adenosylcob(III)yrinate a,c-diamide + triphosphate(4-)  (intracellular)
   Genes: HQ_RS02080 [HQ1405A]

32. ATP:cobinamide Cobeta-adenosyltransferase, EC 2.5.1.17
   H(+) + cob(I)inamide + ATP <-> triphosphate(4-) + adenosylcobinamide  (intracellular)
   Genes: HQ_RS02080 [HQ1405A] or MetaCyc_GJSR_430_MONOMER

33. adenosylcobinamide amidohydrolase, EC 3.5.1.90
   H2O + adenosylcobinamide <-> (2R)-2-hydroxypropylammonium + adenosylcobyrate  (intracellular)
   Genes: HQ_RS02085 [HQ1406A] or cbiB [HQ1411A]

34. adenosylcobyric acid:(R)-1-aminopropan-2-ol ligase (ADP-forming), EC 6.3.1.10
   H(+) + adenosylcobinamide + ADP + phosphate <-> (2R)-2-hydroxypropylammonium + ATP + adenosylcobyrate  (intracellular)
   Genes: cbiB [HQ1411A] or HQ_RS02085 [HQ1406A]

35. adenosylcobyric acid:(R)-1-aminopropan-2-yl phosphate ligase, EC 6.3.1.10
   H(+) + ADP + adenosylcobinamide phosphate(1-) + phosphate <-> (R)-1-ammoniopropan-2-yl phosphate(1-) + ATP + adenosylcobyrate  (intracellular)
   Genes: cbiB [HQ1411A] or MetaCyc_GJSR_436_MONOMER

36. L-threonine-O-3-phosphate carboxy-lyase, EC 4.1.1.81
   H(+) + O-phosphonato-L-threonine(2-) <-> CO(2) + (R)-1-ammoniopropan-2-yl phosphate(1-)  (intracellular)
   Genes: HQ_RS02090 [HQ1407A] or MetaCyc_GJSR_432_MONOMER

37. ATP:cob(I)alamin Co-beta-adenosyltransferase, EC 2.5.1.17
   H(+) + ATP + cob(I)alamin <-> triphosphate(4-) + adenosylcobalamin  (intracellular)
   Genes: MetaCyc_GJSR_430_MONOMER

38. Precorrin 8X 11,12-methylmutase, EC 5.4.1.2
   H(+) + precorrin-8X(7-) <-> hydrogenobyrinate  (intracellular)
   Genes: HQ_RS06670 [HQ2297A] or MetaCyc_GJSR_1385_MONOMER

39. cobalt-precorrin 5A acylhydrolase, EC 3.7.1.12
   H(+) + acetaldehyde + Cobalt-precorrin 5B <-> 2 H(+) + H2O + cobalt-precorrin 5  (intracellular)
   Genes: cbiG [HQ1831A]

Subsystem: Porphyrin and chlorophyll metabolism